Fatty Acid Metabolism in Eubacterium sulci ATCC 35585
Subsystem of EMBL GEMs Eubacterium sulci ATCC 35585, a genome-scale metabolic model of Eubacterium sulci ATCC 35585. It holds 3 reactions.
The model file names no subsystems; reactions are grouped by the subsystem or pathway that their identifiers have in BiGG, VMH, KEGG or MetaCyc, so a group may be only a fragment of its pathway.

1. FAO11
   ATP + 8 CoA + 6 FAD + 7 H2O + Hexadecenoate (n-C16:1) + 7 NAD+ -> 8 Acetyl-CoA + AMP + 6 FADH2 + 7 H+ + 7 NADH + Diphosphate  (cytosol)

2. Fatty acid oxidation (n-C16:0) (FAO2)
   ATP + 8 CoA + 7 FAD + 7 H2O + Hexadecanoate (n-C16:0) + 7 NAD+ -> 8 Acetyl-CoA + AMP + 7 FADH2 + 7 H+ + 7 NADH + Diphosphate  (cytosol)

3. PLIPA1E180, EC 3.1.1.32
   H2O + Phosphatidylethanolamine (dioctadecanoyl, n-C18:0) -> 2-Acyl-sn-glycero-3-phosphoethanolamine (n-C18:0) + H+ + Octadecanoate (n-C18:0)  (cytosol)